Organism: Mus musculus
Category: Metabolite Pathway / Metabolic
Propagated by homology from SMP0021943

Description
A triglyceride (TG, triacylglycerol, TAG, or triacylglyceride) is an ester derived from glycerol and three fatty acids. Triglycerides are the main constituents of body fat in humans and other animals, as well as vegetable fat. They are also present in the blood to enable the bidirectional transference of adipose fat and blood glucose from the liver, and are a major component of human skin oils (Wikipedia). De novo biosynthesis of triglycerides is also known as the phosphatidic acid pathway, and it is mainly associated with the liver and adipose tissue. All membrane-localized enzymes are coloured dark green in the image. First, dihydroxyacetone phosphate (or glycerone phosphate) from glycolysis is used by the cytosolic enzyme glycerol-3-phosphate dehydrogenase [NAD(+)] to synthesize sn-glycerol 3-phosphate. Second, the mitochondrial outer membrane enzyme glycerol-3-phosphate acyltransferase esterifies an acyl-group to the sn-1 position of sn-glycerol 3-phosphate to form 1-acyl-sn-glycerol 3-phosphate (lysophosphatidic acid or LPA). The next three steps are localized to the endoplasmic reticulum membrane. The enzyme 1-acyl-sn-glycerol-3-phosphate acyltransferase converts LPA into phosphatidic acid (1,2-diacyl-sn-glycerol 3-phosphate) by esterifying an acyl-group to the sn-2 position of the glycerol backbone. Next, magnesium-dependent phosphatidate phosphatase catalyzes the conversion of phosphatidic acid into diacylglycerol. Last, the enzyme diacylglycerol O-acyltransferase synthesizes triacylglycerol from diacylglycerol and a fatty acyl-CoA.

Proteins
Diacylglycerol O-acyltransferase 1 (Dgat1, Q9Z2A7); Glycerol-3-phosphate acyltransferase 1, mitochondrial (Gpam, Q61586); Phosphatidate phosphatase LPIN1 (Lpin1, Q91ZP3); 1-acyl-sn-glycerol-3-phosphate acyltransferase beta (Agpat2, Q8K3K7); Glycerol-3-phosphate dehydrogenase [NAD(+)], cytoplasmic (Gpd1, P13707)

Metabolites
Coenzyme A; DG(18:1(11Z)/18:3(6Z,9Z,12Z)/0:0); Dihydroxyacetone phosphate; Erucoyl-CoA; Glycerol 3-phosphate; Hydrogen Ion; LPA(18:1(11Z)/0:0); NAD; NADH; PA(18:1(11Z)/18:3(6Z,9Z,12Z)); Phosphate; TG(18:1(11Z)/18:3(6Z,9Z,12Z)/22:1(13Z)); Water; cis-Vaccenoyl-CoA; gamma-Linolenoyl-CoA

Steps
1. NADH + Dihydroxyacetone phosphate + Hydrogen Ion => NAD + Glycerol 3-phosphate; catalysed by Glycerol-3-phosphate dehydrogenase [NAD(+)], cytoplasmic (Gpd1)
2. Glycerol 3-phosphate + cis-Vaccenoyl-CoA => Coenzyme A + LPA(18:1(11Z)/0:0); catalysed by Glycerol-3-phosphate acyltransferase 1, mitochondrial (Gpam)
3. Transport: LPA(18:1(11Z)/0:0) [Mitochondrial Outer Membrane] => LPA(18:1(11Z)/0:0) [Endoplasmic Reticulum Membrane]
4. gamma-Linolenoyl-CoA + LPA(18:1(11Z)/0:0) => Coenzyme A + PA(18:1(11Z)/18:3(6Z,9Z,12Z)); catalysed by 1-acyl-sn-glycerol-3-phosphate acyltransferase beta (Agpat2)
5. PA(18:1(11Z)/18:3(6Z,9Z,12Z)) + Water => DG(18:1(11Z)/18:3(6Z,9Z,12Z)/0:0) + Phosphate; catalysed by Phosphatidate phosphatase LPIN1 (Lpin1)
6. DG(18:1(11Z)/18:3(6Z,9Z,12Z)/0:0) + Erucoyl-CoA => Coenzyme A + TG(18:1(11Z)/18:3(6Z,9Z,12Z)/22:1(13Z)); catalysed by Diacylglycerol O-acyltransferase 1 (Dgat1)

Linked pathways
Glycolysis via Dihydroxyacetone phosphate

References
PMID 8944226, PMID 3027100, PMID 3755721, PMID 3015943, PMID 11792863, PMID 11138012, PMID 16141072

Pathway: De Novo Triacylglycerol Biosynthesis TG(18:1(11Z)/18:3(6Z,9Z,12Z)/22:1(13Z)) (SMP0066175, PW067185)